Miscellaneous in Escherichia coli KTE65
Subsystem of AGORA2 Escherichia coli KTE65, a genome-scale metabolic model of Escherichia coli KTE65, version 2.01. It holds 17 reactions and 32 genes.

1. ADP:alpha-D-aldose-1-phosphate adenylyltransferase
   ADP + beta-L-Aldose 1-phosphate <=> ADP-aldose + phosphate  (cytosol)
   Genes: WP_001090357.1

2. Amide hydrolase
   Amide + H2O <=> R total + Ammonium  (cytosol)
   Genes: WP_001298411.1 or A1U3_RS03840

3. cyclic 2,3-diphosphoglycerate synthase
   2,3-bisphosphonato-D-glycerate(5-) + ATP + H+ <=> ADP + Cyclic 2,3-bisphospho-D-glycerate + phosphate  (cytosol)
   Genes: A1U3_RS10430 or WP_001219247.1

4. D-Glyceraldehyde 3-phosphate phosphatase
   L-arginine + Glyceraldehyde 3-phosphate <=> H+ + L-N2-(2-Carboxyethyl)arginine + phosphate  (cytosol)
   Genes: A1U3_RS07820 or WP_000357259.1

5. Carboxylic Acid Dissociation, EC 4.2.1.1
   CO2 + H2O <=> H+ + Bicarbonate  (cytosol)
   Genes: A1U3_RS00375 or WP_000651600.1

6. Peptidylproline Cis-Trans-Isomerase, EC 5.2.1.8
   Peptidylproline-(Omega=0) <=> Peptidylproline-(Omega=180)  (cytosol)
   Genes: WP_000861334.1

7. S-Adenosyl-L-Methionine:tRNA Guanine N7-Methyltransferase;, EC 2.1.1.33
   tRNA-Containing-N7-Methylguanine + S-Adenosyl-L-homocysteine + H+ <=> tRNA-Guanine + S-Adenosyl-L-methionine  (cytosol)
   Genes: WP_000643690.1

8. S-Adenosyl-L-Methionine:2- (3-Carboxy-3-Aminopropyl)-L-Histidine Methyltransferase, EC 2.1.1.98
   Peptide-2-[3-Carboxy-3-(Methylammonio)Propyl]-L-Histidine + S-Adenosyl-L-homocysteine + H+ <=> Peptide-2-(3-Carboxy-3-Aminopropyl)-L-Histidine + S-Adenosyl-L-methionine  (cytosol)
   Genes: WP_000068706.1

9. Aminoacyl-tRNA Aminoacylhydrolase, EC 3.1.1.29
   N-Substituted-Aminoacyl-tRNA + H2O => N-Substituted-Amino-Acid + tRNA  (cytosol)
   Genes: A1U3_RS04600

10. alcohol:NAD+ oxidoreductase
   2-Hydroxymethylnaphthalene + NAD+ <=> 2-Naphthaldehyde + H+ + NADH  (cytosol)
   Genes: WP_000234743.1 or A1U3_RS04250 or WP_000135343.1 or WP_001058819.1 or A1U3_RS23380 or A1U3_RS21560 or A1U3_RS05830 or WP_000737377.1 or WP_000061766.1 or WP_000645197.1 or A1U3_RS17000 or A1U3_RS01805 or A1U3_RS18675

11. alcohol:NAD+ oxidoreductase
   1-Hydroxymethylnaphthalene + NAD+ <=> 1-Naphthaldehyde + H+ + NADH  (cytosol)
   Genes: WP_001058819.1 or A1U3_RS23380 or WP_000135343.1 or A1U3_RS04250 or WP_000234743.1 or A1U3_RS18675 or WP_000645197.1 or A1U3_RS17000 or A1U3_RS01805 or WP_000061766.1 or WP_000737377.1 or A1U3_RS05830 or A1U3_RS21560

12. Orthophosphoric-monoester phosphohydrolase (alkaline optimum)
   H2O + Phosphate monoester <=> H+ + alcohol + phosphate  (cytosol)
   Genes: WP_000114251.1

13. NAD+:peptide-diphthamide N-(ADP-D-ribosyl)transferase
   NAD+ + Peptide diphthamide <=> H+ + Nicotinamide + Peptide N-(ADP-D-ribosyl)diphthamide  (cytosol)
   Genes: A1U3_RS01095 or WP_000477811.1

14. primary_alcohol:NAD+ oxidoreductase
   Primary alcohol + NAD+ <=> Aldehyde + H+ + NADH  (cytosol)
   Genes: A1U3_RS21560 or A1U3_RS05830 or WP_000737377.1 or WP_000061766.1 or WP_000645197.1 or A1U3_RS01805 or A1U3_RS17000 or A1U3_RS18675 or WP_000234743.1 or A1U3_RS04250 or WP_000135343.1 or WP_001058819.1 or A1U3_RS23380

15. [Acetyl-CoA carboxylase] phosphate phosphohydrolase
   [Acetyl-CoA carboxylase] phosphate + H2O <=> [Acetyl-CoA carboxylase] + H+ + phosphate  (cytosol)
   Genes: WP_000482915.1

16. Peroxidase (Multiple Substrates), EC 1.11.1.21, 1.11.1.6, 1.11.1.7
   Hydrogen peroxide + methanol => formaldehyde + 2 H2O  (cytosol)
   Genes: (A1U3_RS03910 or A1U3_RS15975) or A1U3_RS03910

17. Secondary_alcohol:NAD+ oxidoreductase
   Secondary alcohol + NAD+ <=> H+ + Ketone + NADH  (cytosol)
   Genes: WP_000645197.1 or A1U3_RS01805 or A1U3_RS17000 or A1U3_RS18675 or WP_000737377.1 or WP_000061766.1 or A1U3_RS05830 or A1U3_RS21560 or A1U3_RS23380 or WP_001058819.1 or WP_000135343.1 or WP_000234743.1 or A1U3_RS04250

Genes: WP_001090357.1, WP_001298411.1, A1U3_RS03840, A1U3_RS10430, WP_001219247.1, A1U3_RS07820, WP_000357259.1, A1U3_RS00375, WP_000651600.1, WP_000861334.1, WP_000643690.1, A1U3_RS04600, WP_000068706.1, WP_000234743.1, A1U3_RS04250, WP_000135343.1, WP_001058819.1, A1U3_RS23380, A1U3_RS21560, A1U3_RS05830, WP_000737377.1, WP_000061766.1, WP_000645197.1, A1U3_RS17000, A1U3_RS01805, A1U3_RS18675, WP_000114251.1, A1U3_RS01095, WP_000477811.1, WP_000482915.1, A1U3_RS03910, A1U3_RS15975